AGORA2 Klebsiella pneumoniae subsp pneumoniae KPNIH22: Glutamate metabolism
Organism: Klebsiella pneumoniae subsp pneumoniae KPNIH22
11 reactions and 16 genes.
Reactions are grouped by the subsystem they have in other AGORA2 strains.

1. D-Glutamate hydro-lyase (cyclizing)
   D-Glutamate <=> 5-Oxo-D-proline + H2O  (cytoplasm)
   Genes: KPNIH22_RS25310

2. glutamate racemase, EC 5.1.1.3
   D-Glutamate <=> L-glutamate  (cytoplasm)
   Genes: 1168063.3.3377.peg

3. L-Alanine Transaminase, EC 2.6.1.2
   2-Oxoglutarate + L-alanine <=> L-glutamate + Pyruvate  (cytoplasm)
   Genes: 1168063.3.71.peg

4. ATP:L-glutamate 1-phosphotransferase
   ATP + L-glutamate + H+ <=> ADP + L-Glutamyl 1-phosphate  (cytoplasm)
   Genes: WP_002916508.1 or KPNIH22_RS19735

5. Glutamine Synthetase, EC 6.3.1.2
   ATP + L-glutamate + Ammonium => ADP + L-glutamine + H+ + phosphate  (cytoplasm)
   Genes: 1168063.3.3295_18.peg

6. glutaminase, EC 1.4.1.13, 1.4.7.1, 3.5.1.2, 3.5.1.38, 4.3.3.6, 6.3.4.2, 6.3.5.2, 6.3.5.4, 6.3.5.5
   L-glutamine + H2O => L-glutamate + Ammonium  (cytoplasm)
   Genes: 1168063.3.2039.peg

7. Glutamate Decarboxylase, EC 4.1.1.15
   L-glutamate + H+ => 4-Aminobutanoate + CO2  (cytoplasm)
   Genes: WP_002916576.1

8. 4-aminobutyrate transaminase, EC 2.6.1.19
   4-Aminobutanoate + 2-Oxoglutarate => L-glutamate + Succinic semialdehyde  (cytoplasm)
   Genes: KPNIH22_RS12670 or KPNIH22_RS08965

9. glutamate dehydrogenase (NADP), EC 1.4.1.4
   L-glutamate + H2O + NADP+ <=> 2-Oxoglutarate + H+ + NADPH + Ammonium  (cytoplasm)
   Genes: 1168063.3.3661_8.peg

10. L-Glutamate:NADP+ oxidoreductase (transaminating), EC 1.4.1.13
   2 L-glutamate + NADP+ <=> 2-Oxoglutarate + L-glutamine + H+ + NADPH  (cytoplasm)
   Genes: (KPNIH22_RS20335 or KPNIH22_RS04565) and KPNIH22_RS20330

11. glutamate synthase (NADH2), EC 1.4.1.13
   2-Oxoglutarate + L-glutamine + H+ + NADH => 2 L-glutamate + NAD+  (cytoplasm)
   Genes: 1168063.3.1551_2.peg or 1168063.3.1552_1.peg